Lipopolysaccharide Biosynthesis / Recycling in Achromobacter xylosoxidans
Subsystem of Achromobacter xylosoxidans GCA_003177325.1 (cristalzucsd/Achromobacter_xylosoxidans), a genome-scale metabolic model of Achromobacter xylosoxidans. It holds 41 reactions and 34 genes.
The model file names no subsystems; reactions are grouped by the subsystem or pathway that their identifiers have in BiGG, VMH, KEGG or MetaCyc, so a group may be only a fragment of its pathway.

- Inner core oligosaccharide lipid A (E coli) + UDPglucose -> H+ + Glucosyl-inner core oligosaccharide lipid A + UDP in the cytoplasm. Glucosyltransferase I (LPS core synthesis), encoded by G_PWV38994__46__1. MetaNetX MNXR143137.
- Glucosyl-galactosyl-glucosyl-inner core oligosaccharide lipid A + UDPglucose -> H+ + Glucosyl-glucosyl-galactosyl-glucosyl-inner core oligosaccharide lipid A + UDP in the cytoplasm. Glucosyltransferase III (LPS core synthesis), encoded by G_PWV38992__46__1. MetaNetX MNXR143139.
- ADP-L-glycero-D-manno-heptose + Glucosyl-glucosyl-galactosyl-glucosyl-inner core oligosaccharide lipid A -> H+ + ADP + Core oligosaccharide lipid A in the cytoplasm. Heptosyltransferase IV (LPS core synthesis) (EC 2.4.1.56), encoded by G_PWV41462__46__1. MetaNetX MNXR100607.
- ATP [cytoplasm] + H2O [cytoplasm] + Core oligosaccharide lipid A [cytoplasm] -> H+ [cytoplasm] + ADP [cytoplasm] + Phosphate [cytoplasm] + Core oligosaccharide lipid A [periplasm]. Core oligosaccharide lipid A transport via ABC system (periplasm), encoded by G_PWV38987__46__1. MetaNetX MNXR96844.
- ATP [cytoplasm] + Core oligosaccharide lipid A [periplasm] + H2O [cytoplasm] -> H+ [cytoplasm] + ADP [cytoplasm] + Phosphate [cytoplasm] + Core oligosaccharide lipid A [extracellular]. Core oligosaccharide lipid A transport via ABC system (periplasm to extracellular), encoded by (G_PWV40072__46__1 or G_PWV40072__46__1) and G_PWV41954__46__1 and G_PWV41953__46__1 and G_PWV41788__46__1 and G_PWV38664__46__1 and G_PWV41952__46__1 and G_PWV39909__46__1. MetaNetX MNXR96845.
- H+ + Core oligosaccharide lipid A + Hexadecanoate (n-C16:0) -> Hepta-acylated core oligosaccharide lipid A (E. coli) + H2O in the extracellular. Core oligosaccharide lipid A:hexadecanoate transferase (n-C16:0) (extracellular membrane), encoded by G_PWV39957__46__1. MetaNetX MNXR101078.
- Undecaprenyl-diphospho N-acetylglucosamine-N-acetylmannosaminuronate-N-acetamido-4,6-dideoxy-D-galactose [cytoplasm] -> Undecaprenyl-diphospho N-acetylglucosamine-N-acetylmannosaminuronate-N-acetamido-4,6-dideoxy-D-galactose [periplasm]. Enterobacterial common antigen transferase (flippase, cytoplasm to periplasm), encoded by G_PWV42034__46__1. MetaNetX MNXR97878.
- ATP [cytoplasm] + KDO(2)-lipid IV(A) [periplasm] + H2O [cytoplasm] -> H+ [cytoplasm] + ADP [cytoplasm] + Phosphate [cytoplasm] + KDO(2)-lipid IV(A) [extracellular]. KDO(2)-lipid IV A transport via ABC system (periplasm to extracellular), encoded by G_PWV41954__46__1. MetaNetX MNXR100900.
- ATP [cytoplasm] + 4-Amino-4-deoxy-L-arabinose modified core oligosaccharide lipid A [periplasm] + H2O [cytoplasm] -> H+ [cytoplasm] + ADP [cytoplasm] + Phosphate [cytoplasm] + 4-Amino-4-deoxy-L-arabinose modified core oligosaccharide lipid A [extracellular]. Arabinose modified core oligosaccharide lipid A transport via ABC system (periplasm to extracellular), encoded by G_PWV41954__46__1. MetaNetX MNXR95378.
- ATP [cytoplasm] + (enterobacterial common antigen)x4 core oligosaccharide lipid A [periplasm] + H2O [cytoplasm] -> H+ [cytoplasm] + ADP [cytoplasm] + Phosphate [cytoplasm] + (enterobacterial common antigen)x4 core oligosaccharide lipid A [extracellular]. Enterobacterial common antigen (x4) core oligosaccharide lipid A transport via ABC system (periplasm to extracellular), encoded by G_PWV42932__46__1. MetaNetX MNXR97871.
- Core oligosaccharide lipid A diphosphate [periplasm] + ATP [cytoplasm] + H2O [cytoplasm] -> H+ [cytoplasm] + ADP [cytoplasm] + Phosphate [cytoplasm] + Core oligosaccharide lipid A diphosphate [extracellular]. Core oligosaccharide lipid A diphosphate transport via ABC system (periplasm to extracellular), encoded by G_PWV41954__46__1. MetaNetX MNXR96843.
- Sedoheptulose 7-phosphate -> D-Glycero-D-manno-heptose 7-phosphate in the cytoplasm. Sedoheptulose 7-phosphate isomerase (EC 5.3.1.28), encoded by G_PWV41965__46__1. KEGG R05645, R09768; MetaNetX MNXR139387.
- ATP + D-Glycero-D-manno-heptose 7-phosphate -> H+ + ADP + D-Glycero-D-manno-heptose 1,7-bisphosphate in the cytoplasm. D-glycero-D-manno-heptose 7-phosphate kinase, encoded by G_PWV42852__46__1. MetaNetX MNXR143147.
- H2O + D-Glycero-D-manno-heptose 1,7-bisphosphate -> Phosphate + D-Glycero-D-manno-heptose 1-phosphate in the cytoplasm. D-glycero-D-manno-heptose 1,7-bisphosphate phosphatase, encoded by G_PWV37977__46__1. MetaNetX MNXR100380.
- H+ + ATP + D-Glycero-D-manno-heptose 1-phosphate -> Diphosphate + ADP-D-glycero-D-manno-heptose in the cytoplasm. D-glycero-D-manno-hepose 1-phosphate adenyltransferase (EC 2.7.7.70), encoded by G_PWV41569__46__1 or G_PWV42852__46__1. Rhea 27468, 27466; KEGG R05644; MetaNetX MNXR100378.
- ADP-D-glycero-D-manno-heptose -> ADP-L-glycero-D-manno-heptose in the cytoplasm. ADP-D-glycero-D-manno-heptose epimerase (EC 5.1.3.20), encoded by G_PWV42853__46__1. Rhea 17579, 17578; KEGG R05176; MetaNetX MNXR95551.
- ADP-L-glycero-D-manno-heptose + KDO(2)-lipid (A) -> H+ + Heptosyl-kdo2-lipidA + ADP in the cytoplasm. Heptosyltransferase I (LPS core synthesis) (EC 2.4), encoded by G_PWV42096__46__1. Rhea 28404, 28405; MetaNetX MNXR100602.
- ADP-L-glycero-D-manno-heptose + Phospho-heptosyl-heptosyl-kdo2-lipidA -> Heptosyl-phospho-heptosyl-heptosyl-kdo2-lipidA + H+ + ADP in the cytoplasm. Heptosyltransferase III (LPS core synthesis), encoded by G_PWV42096__46__1. MetaNetX MNXR100606.
- Uridine 5''-diphospho-{beta}-4-deoxy-4-formamido-L-arabinose + Undecaprenyl phosphate -> Undecaprenyl phosphate-4-amino-4-formyl-L-arabinose + UDP in the cytoplasm. Undecaprenyl phosphate-L-Ara4FN transferase, encoded by G_PWV39281__46__1. MetaNetX MNXR105133.
- ATP [cytoplasm] + Phosphoethanolamine KDO(2)-lipid (A) [periplasm] + H2O [cytoplasm] -> H+ [cytoplasm] + ADP [cytoplasm] + Phosphate [cytoplasm] + Phosphoethanolamine KDO(2)-lipid (A) [extracellular]. Phosphoethanolamine lipid A transport via ABC system (periplasm to extracellular), encoded by G_PWV41092__46__1. MetaNetX MNXR97922.
- ATP [cytoplasm] + H2O [cytoplasm] + (O16 antigen)x4 core oligosaccharide lipid A [periplasm] -> H+ [cytoplasm] + (O16 antigen)x4 core oligosaccharide lipid A [extracellular] + ADP [cytoplasm] + Phosphate [cytoplasm]. O16 antigen (x4) core oligosaccharide lipid A transport via ABC system (periplasm to extracellular), encoded by (G_PWV40072__46__1 or G_PWV40072__46__1) and G_PWV41954__46__1 and G_PWV41953__46__1 and G_PWV41788__46__1 and G_PWV38664__46__1 and G_PWV41952__46__1 and G_PWV39909__46__1. MetaNetX MNXR102075.
- UDP-N-acetyl-D-glucosamine + (R)-3-Hydroxytetradecanoyl-[acyl-carrier protein] <-> UDP-3-O-(3-hydroxytetradecanoyl)-N-acetylglucosamine + Acyl carrier protein in the cytoplasm. UDP-N-acetylglucosamine acyltransferase (EC 2.3.1.129), encoded by G_PWV40120__46__1. KEGG R04567; MetaNetX MNXR105028.
- UDP-3-O-(3-hydroxytetradecanoyl)-N-acetylglucosamine + H2O -> Acetate + UDP-3-O-(3-hydroxytetradecanoyl)-D-glucosamine in the cytoplasm. UDP-3-O-acetylglucosamine deacetylase (EC 3.5.1.108), encoded by G_PWV39969__46__1. Rhea 25212, 25209; KEGG R04587; MetaNetX MNXR105110.
- UDP-3-O-(3-hydroxytetradecanoyl)-D-glucosamine + (R)-3-Hydroxytetradecanoyl-[acyl-carrier protein] -> H+ + UDP-2,3-bis(3-hydroxytetradecanoyl)glucosamine + Acyl carrier protein in the cytoplasm. UDP-3-O-(3-hydroxymyristoyl)glucosamine acyltransferase (EC 2.3.1.191), encoded by G_PWV40122__46__1. KEGG R04550; MetaNetX MNXR105007.
- UDP-2,3-bis(3-hydroxytetradecanoyl)glucosamine + H2O -> 2 H+ + UMP + 2,3-Bis(3-hydroxytetradecanoyl)-beta-D-glucosaminyl 1-phosphate in the cytoplasm. UDP-sugar hydrolase (EC 3.6.1.54), encoded by G_PWV38622__46__1. Rhea 25216, 25215; KEGG R04549; MetaNetX MNXR105170.
- 2,3-Bis(3-hydroxytetradecanoyl)-beta-D-glucosaminyl 1-phosphate + UDP-2,3-bis(3-hydroxytetradecanoyl)glucosamine -> H+ + Lipid A Disaccharide + UDP in the cytoplasm. Lipid A disaccaride synthase (EC 2.4.1.182), encoded by G_PWV40119__46__1. Rhea 22668, 22669; KEGG R04606; MetaNetX MNXR101119.
- ATP + Lipid A Disaccharide -> H+ + ADP + 2,3,2'3'-Tetrakis(beta-hydroxymyristoyl)-D-glucosaminyl-1,6-beta-D-glucosamine 1,4'-bisphosphate in the cytoplasm. Tetraacyldisaccharide 4'kinase (EC 2.7.1.130), encoded by G_PWV42606__46__1. Rhea 20702, 20701; KEGG R04657; MetaNetX MNXR104762.
- CMP-3-deoxy-D-manno-octulosonate + 2,3,2'3'-Tetrakis(beta-hydroxymyristoyl)-D-glucosaminyl-1,6-beta-D-glucosamine 1,4'-bisphosphate -> H+ + CMP + KDO-lipid IV(A) in the cytoplasm. 3-deoxy-D-manno-octulosonic acid transferase (EC 2.4.99.12), encoded by G_PWV42095__46__1. Rhea 28067, 28068; KEGG R04658; MetaNetX MNXR101683.
- CMP-3-deoxy-D-manno-octulosonate + KDO-lipid IV(A) -> H+ + CMP + KDO(2)-lipid IV(A) in the cytoplasm. 3-deoxy-D-manno-octulosonic acid transferase (EC 2.4.99.13), encoded by G_PWV42095__46__1. Rhea 28063, 28062; KEGG R05074, R06285; MetaNetX MNXR101684.
- Dodecanoyl-ACP (n-C12:0ACP) + KDO(2)-lipid IV(A) -> KDO(2)-lipid IV(A) with laurate + Acyl carrier protein in the cytoplasm. Endotoxin Synthesis (lauroyl transferase) (EC 2.3.1.241), encoded by G_PWV42045__46__1 or G_PWV42045__46__1. MetaNetX MNXR97899.
- KDO(2)-lipid IV(A) with laurate + Myristoyl-ACP (n-C14:0ACP) -> KDO(2)-lipid (A) + Acyl carrier protein in the cytoplasm. Endotoxin Synthesis (myristoyl transferase) (EC 2.3.1.243), encoded by G_PWV42046__46__1. MetaNetX MNXR97901.
- KDO(2)-lipid (A) [cytoplasm] + ATP [cytoplasm] + H2O [cytoplasm] -> H+ [cytoplasm] + ADP [cytoplasm] + Phosphate [cytoplasm] + KDO(2)-lipid (A) [periplasm]. Lipid A transport via ABC system (periplasm), encoded by G_PWV38987__46__1. Rhea 35251, 35254; MetaNetX MNXR101082.
- KDO(2)-lipid (A) [periplasm] + ATP [cytoplasm] + H2O [cytoplasm] -> H+ [cytoplasm] + ADP [cytoplasm] + Phosphate [cytoplasm] + KDO(2)-lipid (A) [extracellular]. Lipid A transport via ABC system (periplasm to extracellular), encoded by (G_PWV40072__46__1 or G_PWV40072__46__1) and G_PWV41954__46__1 and G_PWV41953__46__1 and G_PWV41788__46__1 and G_PWV38664__46__1 and G_PWV41952__46__1 and G_PWV39909__46__1. MetaNetX MNXR101083.
- H+ + KDO(2)-lipid (A) + Hexadecanoate (n-C16:0) -> Hepta-acylated KDO(2)-lipid (A) + H2O in the extracellular. Lipid A:hexadecanoate transferase (n-C16:0) (extracellular membrane), encoded by G_PWV39957__46__1. MetaNetX MNXR101079.
- Cis-hexadec-9-enoyl-[acyl-carrier protein] (n-C16:1) + KDO(2)-lipid IV(A) -> KDO(2)-lipid IV(A) with palmitoleoyl + Acyl carrier protein in the cytoplasm. Endotoxin Synthesis (palmitoleoyl ACP), encoded by G_PWV42046__46__1. MetaNetX MNXR97903.
- KDO(2)-lipid IV(A) with palmitoleoyl + Myristoyl-ACP (n-C14:0ACP) -> Cold adapted KDO(2)-lipid (A) + Acyl carrier protein in the cytoplasm. Endotoxin Synthesis (myristoyl transferase), encoded by G_PWV42046__46__1. MetaNetX MNXR97904.
- ATP [cytoplasm] + H2O [cytoplasm] + Cold adapted KDO(2)-lipid (A) [cytoplasm] -> H+ [cytoplasm] + Cold adapted KDO(2)-lipid (A) [periplasm] + ADP [cytoplasm] + Phosphate [cytoplasm]. Lipid (cold) A transport via ABC system (periplasm), encoded by G_PWV38987__46__1. MetaNetX MNXR101077.
- Cold adapted KDO(2)-lipid (A) [periplasm] + ATP [cytoplasm] + H2O [cytoplasm] -> H+ [cytoplasm] + ADP [cytoplasm] + Cold adapted KDO(2)-lipid (A) [extracellular] + Phosphate [cytoplasm]. Cold lipid A transport via ABC system (periplasm to extracellular), encoded by G_PWV41954__46__1. MetaNetX MNXR96766.
- Phosphoenolpyruvate + H2O + D-Arabinose 5-phosphate -> Phosphate + 3-Deoxy-D-manno-octulosonate 8-phosphate in the cytoplasm. 3-deoxy -D-manno-octulosonic -acid 8-phosphate synthase (EC 2.5.1.55), encoded by G_PWV42684__46__1. Rhea 14054, 14053; KEGG R03254; MetaNetX MNXR141202.
- H2O + 3-Deoxy-D-manno-octulosonate 8-phosphate -> Phosphate + 3-Deoxy-D-manno-2-octulosonate in the cytoplasm. 3-deoxy-manno-octulosonate-8-phosphatase (EC 3.1.3.45), encoded by G_PWV41951__46__1. Rhea 11501, 11503; MetaNetX MNXR141191.
- CTP + 3-Deoxy-D-manno-2-octulosonate -> Diphosphate + CMP-3-deoxy-D-manno-octulosonate in the cytoplasm. 3-deoxy-manno-octulosonate cytidylyltransferase (EC 2.7.7.38), encoded by G_PWV42603__46__1. Rhea 23449, 23448; MetaNetX MNXR100932.

Genes: G_PWV38622__46__1, G_PWV40119__46__1, G_PWV42603__46__1, G_PWV42045__46__1, G_PWV42046__46__1, G_PWV37977__46__1, G_PWV42853__46__1, G_PWV41569__46__1, G_PWV42852__46__1, G_PWV41951__46__1, G_PWV39969__46__1, G_PWV39957__46__1, G_PWV38994__46__1, G_PWV38987__46__1, G_PWV38992__46__1, G_PWV42034__46__1, G_PWV41954__46__1, G_PWV42932__46__1, G_PWV41965__46__1, G_PWV40122__46__1, G_PWV39281__46__1, G_PWV41092__46__1, G_PWV40072__46__1, G_PWV41953__46__1, G_PWV41788__46__1, G_PWV38664__46__1, G_PWV41952__46__1, G_PWV39909__46__1, G_PWV40120__46__1, G_PWV41462__46__1, G_PWV42684__46__1, G_PWV42096__46__1, G_PWV42095__46__1, G_PWV42606__46__1